Taurine and hypotaurine metabolism in an organism or community that the file does not name
Subsystem of Thaum_fixed (rlr2931/effective-tribble), a genome-scale metabolic model of an organism or community that the file does not name. It holds 3 reactions and 1 gene.
The model file names no subsystems; reactions are grouped by the subsystem or pathway that their identifiers have in BiGG, VMH, KEGG or MetaCyc, so a group may be only a fragment of its pathway.

reaction | equation | compartment | EC | gene rule | PMID
R00315: 3'-Phosphoadenylylsulfate nucleotidohydrolase | ATP + Acetate -> ADP + Acetylphosphate | cytoplasm | 2.7.2.1, 2.7.2.15 | - | -
R01682: 3-Sulfo-L-alanine carboxy-lyase (taurine-forming) | L-Cysteate -> CO2 + Taurine | cytoplasm | 4.1.1.15, 4.1.1.29 | - | -
R01687: (5-L-glutamyl)-peptide:taurine 5-glutamyltransferase | Taurine + (5-L-Glutamyl)-peptide <-> Peptide + 5-Glutamyl-taurine | cytoplasm | 2.3.2.2 | Nmar_1004 | -